EMBL GEMs Campylobacter coli aerotolerant OR12: Methionine Metabolism
Organism: Campylobacter coli aerotolerant OR12
17 reactions and 9 genes.
The model file names no subsystems; reactions are grouped by the subsystem or pathway that their identifiers have in BiGG, VMH, KEGG or MetaCyc, so a group may be only a fragment of its pathway.

1. Cystathionine b-lyase, EC 4.4.1.8
   L-Cystathionine + H2O -> L-Homocysteine + Ammonium + Pyruvate  (cytosol)
   Genes: WP_052778840.1 or WP_058914745.1

2. Homocysteine S-methyltransferase, EC 2.1.1.10
   S-Adenosyl-L-methionine + L-Homocysteine -> S-Adenosyl-L-homocysteine + H+ + L-Methionine  (cytosol)

3. S-adenosylhomocysteine nucleosidase, EC 3.2.2.9
   S-Adenosyl-L-homocysteine + H2O -> Adenine + S-Ribosyl-L-homocysteine  (cytosol)
   Genes: pfs [WP_002778692_1]

4. S-ribosylhomocysteine cleavage enzyme, EC 4.4.1.21
   S-Ribosyl-L-homocysteine -> 4,5-dihydroxy-2,3-pentanedione + L-Homocysteine  (cytosol)
   Genes: luxS [WP_002786475_1]

5. 4,5-dihydroxy-2,3-pentanedione cyclization (spontaneous)
   4,5-dihydroxy-2,3-pentanedione -> (2R,4S)-2-methyl-2,4-dihydroxydihydrofuran-3-one  (cytosol)
   Genes: none (spontaneous)

6. (2R,4S)-2-methyl-2,3,3,4-tetrahydroxytetrahydrofuran synthesis (spontaneous)
   H2O + (2R,4S)-2-methyl-2,4-dihydroxydihydrofuran-3-one -> (2R,4S)-2-methyl-2,3,3,4-tetrahydroxytetrahydrofuran  (cytosol)
   Genes: none (spontaneous)

7. Methionine synthase, EC 2.1.1.13
   5-Methyltetrahydrofolate + L-Homocysteine -> H+ + L-Methionine + 5,6,7,8-Tetrahydrofolate  (cytosol)
   Genes: metE [WP_002781301_1]

8. Methionine adenosyltransferase, EC 2.5.1.6
   ATP + H2O + L-Methionine -> S-Adenosyl-L-methionine + Phosphate + Diphosphate  (cytosol)
   Genes: metK [WP_002777165_1]

9. Methionine oxidation (spontaneous)
   Hydrogen peroxide + L-Methionine -> H2O + L-Methionine Sulfoxide  (cytosol)
   Genes: none (spontaneous)

10. L-methionine-S-oxide reductase, EC 1.8.4.14
   L-Methionine Sulfoxide + Reduced thioredoxin -> H2O + L-Methionine + Oxidized thioredoxin  (cytosol)
   Genes: msrA [WP_002776375_1]

11. Methionine oxidation 2 (spontaneous)
   Hydrogen peroxide + L-Methionine -> H2O + L-methionine-R-sulfoxide  (cytosol)
   Genes: none (spontaneous)

12. L-methionine-R-sulfoxide reductase, EC 1.8.4.14
   L-methionine-R-sulfoxide + Reduced thioredoxin -> H2O + L-Methionine + Oxidized thioredoxin  (cytosol)
   Genes: msrA [WP_002776375_1] or WP_002782179.1

13. METS, EC 2.1.1.13
   5-Methyltetrahydrofolate + L-Homocysteine -> L-Methionine + 5,6,7,8-Tetrahydrofolate  (cytosol)
   Genes: metE [WP_002781301_1]

14. Homoserine O trans acetylase, EC 2.3.1.31
   Acetyl-CoA + L-Homoserine <-> CoA + O Acetyl L homoserine  (cytosol)
   Genes: WP_002779370.1 or WP_058914745.1

15. O acetylhomoserine  thiol  lyase, EC 2.5.1.49
   Hydrogen sulfide + O Acetyl L homoserine -> Acetate + H+ + L-Homocysteine  (cytosol)
   Genes: WP_058914745.1

16. Homoserine O-succinyltransferase, EC 2.3.1.46
   L-Homoserine + Succinyl-CoA -> CoA + O-Succinyl-L-homoserine  (cytosol)
   Genes: WP_002779370.1

17. O-succinylhomoserine lyase (H2S), EC 2.5.1.48
   Hydrogen sulfide + O-Succinyl-L-homoserine -> H+ + L-Homocysteine + Succinate  (cytosol)
   Genes: WP_058914745.1

Genes: pfs, WP_058914745.1, WP_052778840.1, WP_002779370.1, metK, metE, msrA, WP_002782179.1, luxS